One subsystem of Staphylococcus_intermedius_ATCC_27335 (opencobra/cobratoolbox), a genome-scale metabolic model of Staphylococcus intermedius: 18 reactions and 2 genes.

- L-alanyl-L-aspartate + H2O <-> L-alanine + L-aspartate(1-) in the cytosol. Hydrolysis of L-alanyl-L-aspartate, encoded by g.31991.CDS.1557 or g.31991.CDS.833.
- L-alanyl-L-glutamine + H2O <-> L-alanine + L-glutamine in the cytosol. Hydrolysis of L-alanyl-L-glutamine, encoded by g.31991.CDS.1557 or g.31991.CDS.833.
- L-alanyl-L-glutamate + H2O <-> L-alanine + L-glutamate(1-) in the cytosol. Hydrolysis of L-alanyl-L-glutamate, encoded by g.31991.CDS.1557 or g.31991.CDS.833.
- L-alanylglycine + H2O <-> L-alanine + Glycine in the cytosol. Hydrolysis of L-alanylglycine, encoded by g.31991.CDS.1557 or g.31991.CDS.833.
- L-alanyl-L-histidine + H2O <-> L-alanine + L-histidine in the cytosol. Hydrolysis of L-alanyl-L-histidine, encoded by g.31991.CDS.1557 or g.31991.CDS.833.
- L-alanyl-L-leucine + H2O <-> L-alanine + L-leucine in the cytosol. Hydrolysis of L-alanyl-L-leucine, encoded by g.31991.CDS.1557 or g.31991.CDS.833.
- L-alanyl-L-threonine + H2O <-> L-alanine + L-threonine in the cytosol. Hydrolysis of L-alanyl-L-threonine, encoded by g.31991.CDS.1557 or g.31991.CDS.833.
- H2O + L-methionyl-L-alanine <-> L-alanine + L-methionine in the cytosol. Hydrolysis of L-methionyl-L-alanine, encoded by g.31991.CDS.1557 or g.31991.CDS.833.
- Glycyl-L-methionine + H2O <-> Glycine + L-methionine in the cytosol. Hydrolysis of Glycyl-L-methionine, encoded by g.31991.CDS.1557 or g.31991.CDS.833.
- Glycyl-L-asparagine + H2O <-> L-asparagine + Glycine in the cytosol. Hydrolysis of Glycyl-L-asparagine, encoded by g.31991.CDS.1557 or g.31991.CDS.833.
- Glycyl-L-aspartate + H2O <-> L-aspartate(1-) + Glycine in the cytosol. Hydrolysis of Glycyl-L-aspartate, encoded by g.31991.CDS.1557 or g.31991.CDS.833.
- Glycyl-L-glutamine + H2O <-> L-glutamine + Glycine in the cytosol. Hydrolysis of Glycyl-L-glutamine, encoded by g.31991.CDS.1557 or g.31991.CDS.833.
- Glycyl-L-glutamate + H2O <-> L-glutamate(1-) + Glycine in the cytosol. Hydrolysis of Glycyl-L-glutamate, encoded by g.31991.CDS.1557 or g.31991.CDS.833.
- Glycylleucine + H2O <-> Glycine + L-leucine in the cytosol. Hydrolysis of Glycylleucine (EC 3.4.11.2), encoded by g.31991.CDS.1557 or g.31991.CDS.833.
- Glycylphenylalanine + H2O <-> Glycine + L-phenylalanine in the cytosol. Hydrolysis of Glycylphenylalanine (EC 3.4.11.2, 3.4.13), encoded by g.31991.CDS.1557 or g.31991.CDS.833.
- Glycylproline + H2O <-> Glycine + L-proline in the cytosol. Hydrolysis of Prolylglycine (EC 3.4.13.18), encoded by g.31991.CDS.1557 or g.31991.CDS.833.
- Glycyl-L-tyrosine + H2O <-> Glycine + L-tyrosine in the cytosol. Hydrolysis of Glycyl-L-tyrosine, encoded by g.31991.CDS.1557 or g.31991.CDS.833.
- Gly-Cys + H2O -> L-cysteine + Glycine in the cytosol. Gly-Cys aminopeptidase, encoded by g.31991.CDS.1557 or g.31991.CDS.833.

Subsystem: Peptide metabolism